Arginine and proline metabolism in an organism or community that the file does not name
Subsystem of Model Exported from COBRA Toolbox (emilpaulitz/PCM), a genome-scale metabolic model of an organism or community that the file does not name. It holds 20 reactions and 28 genes.

reaction | equation | compartment | EC | gene rule | PMID
R01251: L-proline:NADP+ 5-oxidoreductase | NADP+ + L-Proline ⇌ NADPH + 2 H+, proton + (S)-1-pyrroline-5-carboxylate | chloroplast | 1.5.1.2 | - | -
R01086: 2-(Nomega-L-arginino)succinate arginine-lyase (fumarate-forming) | N-(L-Arginino)succinate ⇌ L-Arginine + 2 H+, proton + Fumarate | chloroplast | 4.3.2.1 | ATAre_2_5G19150 | -
R00551: L-arginine amidinohydrolase | H2O, water + L-Arginine ⇌ L-Ornithine + Urea | chloroplast | 3.5.3.1 | At4g08870 | -
R01398: Carbamoyl-phosphate:L-ornithine carbamoyltransferase | L-Ornithine + Carbamoyl phosphate ⇌ Orthophosphate + L-Citrulline | chloroplast | 2.1.3.3 | ATAre_2_1G67110 | -
R01954: L-Citrulline:L-aspartate ligase (AMP-forming) | Adenosine 5-triphosphate + Aspartate + L-Citrulline → Diphosphate, Pyrophosphate + Adenosine 5-monophosphate + N-(L-Arginino)succinate | chloroplast | 6.3.4.5 | ATAre_2_4G31660 | -
R00667: L-ornithine:2-oxo-acid aminotransferase | alpha-Ketoglutarate, 2-Oxoglutarate + L-Ornithine + H+, proton ⇌ Glutamate + L-glutamic | chloroplast | 2.6.1.13 | GRMZM2G119583_T02.CDS or GRMZM2G119583_T01.CDS or GRMZM2G005973_T01.CDS | -
R00355: L-Aspartate:2-oxoglutarate aminotransferase | alpha-Ketoglutarate, 2-Oxoglutarate + Aspartate ⇌ Glutamate + Oxaloacetate | chloroplast | 2.6.1.1 | ATAre_2_2G21970 or ATAre_2_4G38760 | -
R02283: N2-Acetyl-L-ornithine:2-oxoglutarate aminotransferase | alpha-Ketoglutarate, 2-Oxoglutarate + H+, proton + N-Acetylornithine ⇌ Glutamate + N-Acetyl-L-glutamate 5-semialdehyde | chloroplast | 2.6.1.11 | ATAre_2_1G72240 | -
R00248: L-glutamate:NADP+ oxidoreductase (deaminating) | H2O, water + NADP+ + Glutamate ⇌ NADPH + Ammonia + alpha-Ketoglutarate, 2-Oxoglutarate + H+, proton | chloroplast | 1.4.1.13, 1.4.1.3, 1.4.1.4 | P28998 | -
R00243: L-glutamate:NAD+ oxidoreductase (deaminating) | H2O, water + NAD+ + Glutamate ⇌ NADH + Ammonia + alpha-Ketoglutarate, 2-Oxoglutarate + H+, proton | chloroplast | 1.4.1.14, 1.4.1.2, 1.4.1.3 | At5g53460 | -
R02649: ATP:N-acetyl-L-glutamate 5-phosphotransferase | Adenosine 5-triphosphate + H+, proton + N-Acetyl-L-glutamate ⇌ Adenosine 5-diphosphate + N-Acetyl-L-glutamate 5-phosphate | chloroplast | 2.7.2.8 | ATAre_2_3G52610 | -
R03443: N-acetyl-L-glutamate-5-semialdehyde:NADP+ 5-oxidoreductase (phosphrylating) | NADP+ + Orthophosphate + H+, proton + N-Acetyl-L-glutamate 5-semialdehyde ⇌ NADPH + N-Acetyl-L-glutamate 5-phosphate | chloroplast | 1.2.1.38 | ATAre_2_2G19810 | -
R03314: (spontaneous) | L-glutamic ⇌ H2O, water + H+, proton + (S)-1-pyrroline-5-carboxylate | chloroplast | - | - | -
R00256: L-glutamine amidohydrolase | H2O, water + Glutamine → Ammonia + Glutamate | chloroplast | 1.4.7.1, 2.6.1.85, 6.3.4.2, 6.3.5.5 | ATAre_2_2G28020 or ATAre_2_2G40050 or ATAre_2_5G13040 or ATAre_2_5G51770 | -
R00259: acetyl-CoA:L-glutamate N-acetyltransferase | [FA0705] CoA 2:0 [Acetyl coenzyme A] + Glutamate + H+, proton ⇌ CoA + N-Acetyl-L-glutamate | chloroplast | 2.3.1.1 | At2g37500 or At4g37670 or At2g22910 | -
CBPS_h: CBP synthase | H2O, water + 2 Adenosine 5-triphosphate + Glutamine + Bicarbonate → 2 Adenosine 5-diphosphate + Orthophosphate + Glutamate + 2 H+, proton + Carbamoyl phosphate | chloroplast | 6.3.5.5 | ATAre_2_1G36470 and ATAre_2_3G36640 | -
R00149: carbon-dioxide:ammonia ligase (ADP-forming,carbamate-phosphorylating) | H2O, water + 2 Adenosine 5-triphosphate + CO2, carbon dioxide + Ammonia → 2 Adenosine 5-diphosphate + Orthophosphate + 3 H+, proton + Carbamoyl phosphate | chloroplast | 6.3.4.16 | At1g29900 | -
R01157: agmatine amidinohydrolase | H2O, water + Agmatine → Urea + Putrescine | chloroplast | 3.5.3.11 | At4g08870 | -
R00669: N2-acetyl-L-ornithine amidohydrolase | H2O, water + N-Acetylornithine → Acetate + L-Ornithine + H+, proton | chloroplast | 3.5.1.14, 3.5.1.16 | Potri.001G143200 or Potri.003G091100 | -
R00566: L-arginine carboxy-lyase (agmatine-forming) | L-Arginine → CO2, carbon dioxide + Agmatine | chloroplast | 4.1.1.19 | At4g34710 or At2g16500 | -